TRANSPORT, ENDOPLASMIC RETICULAR in an organism or community that the file does not name
Subsystem of reduced_model_S2 (LewisLabUCSD/iCHO3K), a genome-scale metabolic model of an organism or community that the file does not name. It holds 130 reactions and 39 genes.

1. acetyl-coa transport (ACCOAtr)
   acetyl-coa [cytosol] <=> acetyl-coa [endoplasmic reticulum]
   Genes: Slc33a1

2. S-Adenosyl-L-homocysteine intracellular diffusion (AHCYStr)
   s-adenosyl-l-homocysteine [cytosol] <=> s-adenosyl-l-homocysteine [endoplasmic reticulum]

3. S-Adenosyl-L-methionine intracellular diffusion (AMETr)
   s-adenosyl-l-methionine [cytosol] <=> s-adenosyl-l-methionine [endoplasmic reticulum]

4. fatty acyl-CoA transport via diffusion (ARACHCOAtr)
   arachidyl coenzyme a [cytosol] <=> arachidyl coenzyme a [endoplasmic reticulum]
   Genes: Slc27a1 or Slc27a4 or Cd36

5. Carnitine O-Acetyltransferase (HMR_2838)
   CoA + eicosanoylcarnitine <=> arachidyl coenzyme a + l-carnitine  (endoplasmic reticulum)
   Genes: Crat

6. HMR 2817 (HMR_2817)
   l-carnitine [cytosol] + o-octadecanoyl-r-carnitine [endoplasmic reticulum] <=> l-carnitine [endoplasmic reticulum] + stearoylcarnitine [cytosol]
   Genes: LOC100755796

7. Carnitine O-Acetyltransferase (HMR_2819)
   CoA + o-octadecanoyl-r-carnitine <=> l-carnitine + stearoyl-coa (n-c18:0coa)  (endoplasmic reticulum)
   Genes: Crat

8. HMR 2821 (HMR_2821)
   l-carnitine [cytosol] + l-oleoylcarnitine [endoplasmic reticulum] <=> l-carnitine [endoplasmic reticulum] + octadecenoyl carnitine [cytosol]
   Genes: LOC100755796

9. HMR_2823
   l-carnitine [cytosol] + Vaccenyl carnitine [endoplasmic reticulum] <=> l-carnitine [endoplasmic reticulum] + Vaccenyl carnitine [cytosol]
   Genes: LOC100755796

10. Carnitine O-Acetyltransferase (HMR_2824)
   CoA + Vaccenyl carnitine <=> cis-vaccenoyl CoA + l-carnitine  (endoplasmic reticulum)
   Genes: Crat

11. Carnitine O-Acetyltransferase (HMR_2827)
   CoA + l-oleoylcarnitine <=> l-carnitine + octadecenoyl-coa (n-c18:1coa)  (endoplasmic reticulum)
   Genes: Crat

12. HMR_2837
   l-carnitine [cytosol] + eicosanoylcarnitine [endoplasmic reticulum] <=> l-carnitine [endoplasmic reticulum] + arachidyl carnitine [cytosol]
   Genes: LOC100755796

13. HMR_2839
   l-carnitine [cytosol] + eicosenoylcarnitine(9) [endoplasmic reticulum] <=> l-carnitine [endoplasmic reticulum] + eicosenoylcarnitine(9) [cytosol]
   Genes: LOC100755796

14. Carnitine O-Acetyltransferase (HMR_2840)
   11-cis-eicosenoyl-coa + l-carnitine <=> CoA + eicosenoylcarnitine(9)  (endoplasmic reticulum)
   Genes: Crat

15. HMR 2851 (HMR_2851)
   l-carnitine [cytosol] + docosanoylcarnitine [endoplasmic reticulum] <=> l-carnitine [endoplasmic reticulum] + docosanoylcarnitine [cytosol]
   Genes: LOC100755796

16. Carnitine O-Acetyltransferase (HMR_2852)
   CoA + docosanoylcarnitine <=> docosanoyl coenzyme a + l-carnitine  (endoplasmic reticulum)
   Genes: Crat

17. HMR_2853
   l-carnitine [cytosol] + docosenoylcarnitine [endoplasmic reticulum] <=> l-carnitine [endoplasmic reticulum] + docosenoylcarnitine [cytosol]
   Genes: LOC100755796

18. Carnitine O-Acetyltransferase (HMR_2854)
   Docosenoyl-CoA + l-carnitine <=> CoA + docosenoylcarnitine  (endoplasmic reticulum)
   Genes: Crat

19. HMR 2857 (HMR_2857)
   l-carnitine [cytosol] + octadecatrienoylcarnitine [endoplasmic reticulum] <=> l-carnitine [endoplasmic reticulum] + octadecatrienoylcarnitine [cytosol]
   Genes: LOC100755796

20. Carnitine O-Acetyltransferase (HMR_2859)
   CoA + octadecatrienoylcarnitine <=> l-carnitine + (9Z,12Z,15Z-Octadecatrienoyl) coenzyme A  (endoplasmic reticulum)
   Genes: Crat

21. HMR 2861 (HMR_2861)
   l-carnitine [endoplasmic reticulum] + stearidonyl carnitine [cytosol] <=> l-carnitine [cytosol] + 6z,9z,12z,15z-octadecatetraenoylcarnitine [endoplasmic reticulum]
   Genes: LOC100755796

22. HMR_2863
   l-carnitine [endoplasmic reticulum] + eicosatetranoyl carnitine [cytosol] <=> l-carnitine [cytosol] + 8z,11z,14z,17z-eicosatetraenoylcarnitine [endoplasmic reticulum]
   Genes: LOC100755796

23. HMR 2865 (HMR_2865)
   l-carnitine [endoplasmic reticulum] + O-timnodonyl-L-carnitine [cytosol] <=> l-carnitine [cytosol] + O-timnodonyl-L-carnitine [endoplasmic reticulum]
   Genes: LOC100755796

24. HMR_2867
   l-carnitine [endoplasmic reticulum] + clupanodonyl carnitine [cytosol] <=> l-carnitine [cytosol] + clupanodonyl carnitine [endoplasmic reticulum]
   Genes: LOC100755796

25. Carnitine O-Acetyltransferase (HMR_2868)
   clupanodonyl coa + l-carnitine <=> CoA + clupanodonyl carnitine  (endoplasmic reticulum)
   Genes: Crat

26. HMR_2869
   l-carnitine [cytosol] + docosahexaenoylcarnitine [endoplasmic reticulum] <=> l-carnitine [endoplasmic reticulum] + cervonyl carnitine [cytosol]
   Genes: LOC100755796

27. Carnitine O-Acetyltransferase (HMR_2862)
   stearidonyl coenzyme a + l-carnitine <=> CoA + 6z,9z,12z,15z-octadecatetraenoylcarnitine  (endoplasmic reticulum)
   Genes: Crat

28. Carnitine O-Acetyltransferase (HMR_2864)
   eicosatetranoyl coenzyme a + l-carnitine <=> CoA + 8z,11z,14z,17z-eicosatetraenoylcarnitine  (endoplasmic reticulum)
   Genes: Crat

29. Carnitine O-Acetyltransferase (HMR_2866)
   timnodonyl coenzyme a + l-carnitine <=> CoA + O-timnodonyl-L-carnitine  (endoplasmic reticulum)
   Genes: Crat

30. Carnitine O-Acetyltransferase (HMR_2870)
   cervonyl coenzyme a + l-carnitine <=> CoA + docosahexaenoylcarnitine  (endoplasmic reticulum)
   Genes: Crat

31. HMR_2875
   l-carnitine [endoplasmic reticulum] + 10z,13z,16z,19z-docosatetraenoylcarnitine [cytosol] <=> l-carnitine [cytosol] + 10z,13z,16z,19z-docosatetraenoylcarnitine [endoplasmic reticulum]
   Genes: LOC100755796

32. Carnitine O-Acetyltransferase (HMR_2876)
   10z,13z,16z,19z-docosatetraenoyl coenzyme a + l-carnitine <=> CoA + 10z,13z,16z,19z-docosatetraenoylcarnitine  (endoplasmic reticulum)
   Genes: Crat

33. HMR_2878
   l-carnitine [endoplasmic reticulum] + 12z,15z,18z,21z-tetracosatetraenoylcarnitine [cytosol] <=> l-carnitine [cytosol] + 12z,15z,18z,21z-tetracosatetraenoylcarnitine [endoplasmic reticulum]
   Genes: LOC100755796

34. Carnitine O-Acetyltransferase (HMR_2879)
   all-cis-12,15,18,21-tetracosatetraenoyl-coa + l-carnitine <=> CoA + 12z,15z,18z,21z-tetracosatetraenoylcarnitine  (endoplasmic reticulum)
   Genes: Crat

35. HMR 2884 (HMR_2884)
   l-carnitine [cytosol] + gamma-linolenoylcarnitine [endoplasmic reticulum] <=> l-carnitine [endoplasmic reticulum] + gamma-linolenyl carnitine [cytosol]
   Genes: LOC100755796

36. Carnitine O-Acetyltransferase (HMR_2886)
   CoA + gamma-linolenoylcarnitine <=> l-carnitine + gamma-linolenoyl-coa  (endoplasmic reticulum)
   Genes: Crat

37. HMR 2888 (HMR_2888)
   l-carnitine [cytosol] + O-dihomo-gamma-linolenyl-L-carnitine [endoplasmic reticulum] <=> l-carnitine [endoplasmic reticulum] + O-dihomo-gamma-linolenyl-L-carnitine [cytosol]
   Genes: LOC100755796

38. Carnitine O-Acetyltransferase (HMR_2890)
   CoA + O-dihomo-gamma-linolenyl-L-carnitine <=> dihomo-gamma-linolenyl coenzyme a + l-carnitine  (endoplasmic reticulum)
   Genes: Crat

39. Carnitine O-Acetyltransferase (HMR_2897)
   adrenyl coenzyme a + l-carnitine <=> CoA + Docosa-4,7,10,13,16-pentaenoyl carnitine  (endoplasmic reticulum)
   Genes: Crat

40. Carnitine O-Acetyltransferase (HMR_2899)
   docosa-4,7,10,13,16-pentaenoyl coenzyme a + l-carnitine <=> CoA + Docosa-4,7,10,13,16-pentaenoyl carnitine  (endoplasmic reticulum)
   Genes: Crat

41. HMR_2900
   l-carnitine [cytosol] + 11z,14z-eicosadienoylcarnitine [endoplasmic reticulum] <=> l-carnitine [endoplasmic reticulum] + 11z,14z-eicosadienoylcarnitine [cytosol]
   Genes: LOC100755796

42. Carnitine O-Acetyltransferase (HMR_2901)
   (11z,14z)-icosadienoyl coenzyme a + l-carnitine <=> CoA + 11z,14z-eicosadienoylcarnitine  (endoplasmic reticulum)
   Genes: Crat

43. HMR_2904
   l-carnitine [endoplasmic reticulum] + 10z,13z,16z-docosatrienoylcarnitine [cytosol] <=> l-carnitine [cytosol] + 10z,13z,16z-docosatrienoylcarnitine [endoplasmic reticulum]
   Genes: LOC100755796

44. Carnitine O-Acetyltransferase (HMR_2905)
   10z,13z,16z-docosatrienoyl coenzyme a + l-carnitine <=> CoA + 10z,13z,16z-docosatrienoylcarnitine  (endoplasmic reticulum)
   Genes: Crat

45. HMR_2910
   l-carnitine [cytosol] + Tetracosanoyl-carnitine [endoplasmic reticulum] <=> l-carnitine [endoplasmic reticulum] + Tetracosanoyl-carnitine [cytosol]
   Genes: LOC100755796

46. Carnitine O-Acetyltransferase (HMR_2911)
   CoA + Tetracosanoyl-carnitine <=> Lignoceroyl coenzyme A + l-carnitine  (endoplasmic reticulum)
   Genes: Crat

47. HMR_2913
   l-carnitine [endoplasmic reticulum] + nervonyl carnitine; cis-15-tetracosenoyl carnitin 24:1 cis, [cytosol] <=> l-carnitine [cytosol] + 15z-tetracosenoylcarnitine [endoplasmic reticulum]
   Genes: LOC100755796

48. HMR_2916
   l-carnitine [cytosol] + hexacosanoylcarnitine [endoplasmic reticulum] <=> l-carnitine [endoplasmic reticulum] + hexacosanoyl carnitine [cytosol]
   Genes: LOC100755796

49. Carnitine O-Acetyltransferase (HMR_2914)
   nervonyl coenzyme a + l-carnitine <=> CoA + 15z-tetracosenoylcarnitine  (endoplasmic reticulum)
   Genes: Crat

50. Carnitine O-Acetyltransferase (HMR_2917)
   CoA + hexacosanoylcarnitine <=> hexacosanoyl coa n c260coa c47h82n7o17p3s + l-carnitine  (endoplasmic reticulum)
   Genes: Crat

51. HMR_2922
   l-carnitine [endoplasmic reticulum] + tetracosapentaenoyl carnitine 3 [cytosol] <=> l-carnitine [cytosol] + 9z,12z,15z,18z,21z-tetracosapentaenoylcarnitine [endoplasmic reticulum]
   Genes: LOC100755796

52. HMR_2925
   l-carnitine [endoplasmic reticulum] + tetracosatetraenoyl carnitine [cytosol] <=> l-carnitine [cytosol] + 9z,12z,15z,18z-tetracosatetraenoylcarnitine [endoplasmic reticulum]
   Genes: LOC100755796

53. HMR_2928
   l-carnitine [endoplasmic reticulum] + tetracosapentaenoyl carnitine 6 [cytosol] <=> l-carnitine [cytosol] + 6z,9z,12z,15z,18z-tetracosapentaenoylcarnitine [endoplasmic reticulum]
   Genes: LOC100755796

54. Carnitine O-Palmitoyltransferase (HMR_2930)
   l-carnitine + tetracosahexaenoyl coenzyme a <=> CoA + 6z,9z,12z,15z,18z,21z-tetracosahexaenoylcarnitine  (cytosol)
   Genes: Cpt1a or Cpt1c or Cpt1b

55. HMR_2931
   l-carnitine [endoplasmic reticulum] + 6z,9z,12z,15z,18z,21z-tetracosahexaenoylcarnitine [cytosol] <=> l-carnitine [cytosol] + 6z,9z,12z,15z,18z,21z-tetracosahexaenoylcarnitine [endoplasmic reticulum]
   Genes: LOC100755796

56. Carnitine O-Acetyltransferase (HMR_2932)
   tetracosahexaenoyl coenzyme a + l-carnitine <=> CoA + 6z,9z,12z,15z,18z,21z-tetracosahexaenoylcarnitine  (endoplasmic reticulum)
   Genes: Crat

57. carnitine/acyl carnitine translocase, ER (r0995)
   l-carnitine [cytosol] + o acetylcarnitine c9h17no4 [endoplasmic reticulum] <=> o acetylcarnitine c9h17no4 [cytosol] + l-carnitine [endoplasmic reticulum]
   Genes: Slc25a20

58. Carnitine O-Acetyltransferase (HMR_2923)
   tetracosapentaenoyl coenzyme a, n-3 + l-carnitine <=> CoA + 9z,12z,15z,18z,21z-tetracosapentaenoylcarnitine  (endoplasmic reticulum)
   Genes: Crat

59. Carnitine O-Acetyltransferase (HMR_2926)
   tetracosatetraenoyl coenzyme a + l-carnitine <=> CoA + 9z,12z,15z,18z-tetracosatetraenoylcarnitine  (endoplasmic reticulum)
   Genes: Crat

60. Carnitine O-Acetyltransferase (HMR_2929)
   tetracosapentaenoyl coenzyme a, n-6 + l-carnitine <=> CoA + 6z,9z,12z,15z,18z-tetracosapentaenoylcarnitine  (endoplasmic reticulum)
   Genes: Crat

61. carnitine/acyl carnitine translocase, ER (r1002)
   l-carnitine [cytosol] + linoleyl carnitine [endoplasmic reticulum] <=> l-carnitine [endoplasmic reticulum] + linoleyl carnitine [cytosol]

62. carnitine/acyl carnitine translocase, ER (r1004)
   l-carnitine [cytosol] + Malonylcarnitine [endoplasmic reticulum] <=> l-carnitine [endoplasmic reticulum] + Malonylcarnitine [cytosol]

63. Utilized transport (r2508)
   hexadecanoate (n-c16:0) [cytosol] + l-carnitine [endoplasmic reticulum] <=> l-carnitine [cytosol] + hexadecanoate (n-c16:0) [endoplasmic reticulum]

64. Utilized transport (r2514)
   hexadecenoate (n-c16:1) [cytosol] + l-carnitine [endoplasmic reticulum] <=> l-carnitine [cytosol] + hexadecenoate (n-c16:1) [endoplasmic reticulum]

65. fatty acyl-CoA transport via diffusion (ARACHDCOAtr)
   c20:4-coa [cytosol] <=> c20:4-coa [endoplasmic reticulum]
   Genes: Slc27a1 or Slc27a4 or Cd36

66. AMP/ATP transporter, endoplasmic reticulum (ATP2ter)
   atp c10h12n5o13p3 [cytosol] + amp c10h12n5o7p [endoplasmic reticulum] <=> amp c10h12n5o7p [cytosol] + atp c10h12n5o13p3 [endoplasmic reticulum]

67. carbamoyl phosphate transport, endoplasmic reticulum (CBPter)
   diphosphate [cytosol] + phosphate [cytosol] + carbamoyl phosphate [cytosol] <=> carbamoyl phosphate [endoplasmic reticulum] + phosphate [endoplasmic reticulum] + diphosphate [endoplasmic reticulum]

68. ceramide transport protein (CERT1rt)
   n-acylsphingosine [cytosol] <=> n-acylsphingosine [endoplasmic reticulum]
   Genes: Cert1

69. choline intracellular transport (CHOLtr)
   choline c5h14no [endoplasmic reticulum] <=> choline c5h14no [cytosol]

70. transport of cholesterol into the cytosol (CHSTEROLtrc)
   chsterol c [endoplasmic reticulum] <=> chsterol c [cytosol]
   Genes: Stard3

71. CO2 endoplasmic reticular transport via diffusion (CO2ter)
   co2 [cytosol] <=> co2 [endoplasmic reticulum]

72. fatty acyl-CoA transport via diffusion (CRVNCOAtr)
   cervonyl coenzyme a [endoplasmic reticulum] <=> cervonyl coenzyme a [cytosol]

73. diacylglycerol ER export (DAG_HSter)
   Diacylglycerol [endoplasmic reticulum] => Diacylglycerol [cytosol]

74. fatty acyl-CoA transport via diffusion (DCSPTN1COAtr)
   docosa-4,7,10,13,16-pentaenoyl coenzyme a [cytosol] <=> docosa-4,7,10,13,16-pentaenoyl coenzyme a [endoplasmic reticulum]

75. Dehydroepiandrosterone transport (DHEAtr)
   dehydroepiandrosterone [endoplasmic reticulum] <=> dehydroepiandrosterone [cytosol]

76. xenobiotic transport (EBASTINEOHtr)
   hydroxylated ebastine [endoplasmic reticulum] <=> hydroxylated ebastine [cytosol]
   Genes: Abcb1

77. xenobiotic transport (EBASTINEtr)
   ebastine c [endoplasmic reticulum] <=> ebastine c [cytosol]
   Genes: Abcb1

78. EDRxns035
   (5z,9e,14z)-(8xi,11r,12s)-11,12-epoxy-8-hydroxyicosa-5,9,14-trienoate [endoplasmic reticulum] <=> (5z,9e,14z)-(8xi,11r,12s)-11,12-epoxy-8-hydroxyicosa-5,9,14-trienoate [extracellular space]
   Genes: Slc27a1

79. glucuronidated compound transport (ESTRADIOLGLCtr)
   17beta-estradiol 3-glucosiduronic acid [cytosol] <=> 17beta-estradiol 3-glucosiduronic acid [endoplasmic reticulum]

80. FADH2 transporter, endoplasmic reticulum (FADH2tru)
   FADH2 [cytosol] => FADH2 [endoplasmic reticulum]

81. FAD transporter, endoplasmic reticulum (FADtru)
   FAD [endoplasmic reticulum] => FAD [cytosol]

82. FOR transporter, endoplasmic reticulum (FORtr)
   formate [cytosol] <=> formate [endoplasmic reticulum]

83. glucose 6-phosphate, inorganic phosphate antiport, endoplasmic reticular transport (G6Pt6er)
   phosphate [endoplasmic reticulum] + d-glucose 6-phosphate [cytosol] <=> phosphate [cytosol] + d-glucose 6-phosphate [endoplasmic reticulum]
   Genes: Slc37a1 or Slc37a4 or Slc37a2

84. glucose 6-phosphate endoplasmic reticular transport via diffusion (G6Pter)
   d-glucose 6-phosphate [cytosol] <=> d-glucose 6-phosphate [endoplasmic reticulum]
   Genes: Slc37a3 or Slc37a4

85. GDP cytosol - ER transport (GDPtr)
   gdp c10h12n5o11p2 [cytosol] <=> GDP [endoplasmic reticulum]

86. glucuronate transport, endoplasmic reticulum (GLCURter)
   d-glucuronate [cytosol] => d-glucuronate [endoplasmic reticulum]

87. intracellular transport (GLUtr)
   l-glutamate(1-) [cytosol] <=> l-glutamate(1-) [endoplasmic reticulum]

88. glutathione transport via diffusion (GTHRDtr)
   reduced glutathione [cytosol] <=> reduced glutathione [endoplasmic reticulum]

89. L-gulonate endoplasmic reticular export (GULNter)
   l-gulonate [endoplasmic reticulum] => l-gulonate [cytosol]

90. Prostaglandin-Endoperoxide Synthase (HMR_1392)
   2 H+ [cytosol] + prostaglandin g1 [cytosol] <=> h2o [endoplasmic reticulum] + prostaglandin h1 [cytosol]
   Genes: Ptgs2 or Ptgs1

91. Transport of Protein-linked serine residue (glycosaminoglycan attachment site), Endoplasmic Reticulum (HMR_7198)
   protein-linked serine residue (glycosaminoglycan attachment site) [lysosome] <=> protein-linked serine residue (glycosaminoglycan attachment site) [endoplasmic reticulum]

92. leukotriene intracellular transport (LEUKTRA4tr)
   leukotriene a4 cytosol [cytosol] <=> leukotriene a4 cytosol [endoplasmic reticulum]

93. leukotriene intracellular transport (LEUKTRD4tr)
   leukotriene d4 er [cytosol] <=> leukotriene d4 er [endoplasmic reticulum]

94. Ammonia Er Transport, Diffusion (NH4tr)
   ammonium [endoplasmic reticulum] <=> ammonium [cytosol]

95. O2 transport, endoplasmic reticulum (O2ter)
   o2 [cytosol] <=> o2 [endoplasmic reticulum]

96. Transport of Lysophosphatidylethanolamine (PEHSFABPe)
   2 phosphatidylethanolamine [cytosol] <=> 2 phosphatidylethanolamine [endoplasmic reticulum]
   Genes: Fabp1

97. phosphate transport, endoplasmic reticulum (PIter)
   phosphate [endoplasmic reticulum] <=> phosphate [cytosol]
   Genes: Slc37a4

98. retinoic acid transport in ER (13-cis) (RETNtr2)
   13-cis-retinoate [cytosol] => 13-cis-retinoate [endoplasmic reticulum]

99. Fatty Acid Intracellular Transport (Rtotalter)
   rtotal c [cytosol] <=> r total [endoplasmic reticulum]

100. sph1p intracellular transport (SPH1Ptr)
   sphinganine 1 phosphate c18h39no5p [cytosol] <=> sphinganine 1 phosphate c18h39no5p [endoplasmic reticulum]

101. sphingosine intracellular transport (SPHINGStr)
   sphingosine cytosol [cytosol] <=> sphingosine cytosol [endoplasmic reticulum]

102. sphingosine-1-phosphate transport (SPHS1Ptr)
   sphingosine 1-phosphate [cytosol] <=> sphingosine 1-phosphate [endoplasmic reticulum]
   Genes: Spns1 or Spns2 or Spns3

103. SameRxns110
   phosphatidylinositol 4,5-bisphosphate [endoplasmic reticulum] <=> phosphatidylinositol 4,5-bisphosphate [cytosol]

104. SameRxns129
   acetate [endoplasmic reticulum] <=> acetate [extracellular space]

105. SameRxns166
   all-trans-retinol [extracellular space] => all-trans-retinol [endoplasmic reticulum]

106. Thromboxane B2 transport (TXB2tr)
   thromboxane-b2 [cytosol] <=> thromboxane b2 [endoplasmic reticulum]
   Genes: Slc22a1 or Slc22a2 or Slc22a3

107. Transport reaction (r0826)
   myo-inositol [cytosol] => myo-inositol [endoplasmic reticulum]

108. Free diffusion (r0840)
   alpha-d-ribose 5-phosphate [cytosol] <=> alpha-d-ribose 5-phosphate [endoplasmic reticulum]

109. Resistance-Nodulation-Cell Division (RND) TCDB:2.A.65.1.1 (r0960)
   bilirubin cytosol [cytosol] + sodium [cytosol] <=> bilirubin cytosol [endoplasmic reticulum] + sodium [endoplasmic reticulum]
   Genes: Cp

110. Postulated transport reaction (r1010)
   n-[(r)-pantothenoyl]-l-cysteinate [cytosol] <=> n-[(r)-pantothenoyl]-l-cysteinate [mitochondrion]

111. Utilized transport (r2506)
   phosphate [cytosol] + sodium [cytosol] <=> phosphate [endoplasmic reticulum] + sodium [endoplasmic reticulum]

112. Transport of 16Alpha-Hydroxydehydroepiandrosterone, Endoplasmatic Reticulum (EANDRSTRNtr)
   atp c10h12n5o13p3 [cytosol] + h2o [cytosol] + 16alpha-hydroxydehydroepiandrosterone [endoplasmic reticulum] => H+ [cytosol] + phosphate [cytosol] + adp c10h12n5o10p2 [cytosol] + 16alpha-hydroxydehydroepiandrosterone [cytosol]
   Genes: Slc22a11

113. Phytoceramide Transport, Endoplasmatic Reticulum (PHCRMter)
   phytoceramide [cytosol] => phytoceramide [endoplasmic reticulum]
   Genes: Mtmr3

114. Dihydroceramide Transport, Endoplasmatic Reticulum (DHCRMter)
   dihydroceramide [cytosol] => dihydroceramide [endoplasmic reticulum]

115. Alkaline Ceramidase 1 (Acer1) Or Alkaline Ceramidase 3 (Acer3) (ACER12r)
   h2o + dihydroceramide => r total + sphinganine c18h40no2  (endoplasmic reticulum)
   Genes: Acer1 or Acer3

116. sphinganine intracellular transport (SPHGNtr)
   sphinganine c18h40no2 [endoplasmic reticulum] <=> sphinganine c18h40no2 [cytosol]

117. Transport of 3-oxo-dihomo-gama-linolenoyl-coa, Endoplasmatic Reticulum (3OXDHGLtr)
   3-oxo-dihomo-gama-linolenoyl-coa [cytosol] <=> 3-oxo-dihomo-gama-linolenoyl-coa [endoplasmic reticulum]

118. Transport of hexadecanediocacid, endoplasmic reticulum (HEXDIAC)
   hexadecanediocacid [cytosol] <=> hexadecanediocacid [endoplasmic reticulum]

119. HMR 9627 (HMR_9627)
   galactosyl glucosyl ceramide [endoplasmic reticulum] <=> galactosyl glucosyl ceramide [cytosol]

120. Phytosphingosine Transport, from Er to Cytosol (Flippase?) (PHSPHINGStr)
   phytosphingosine [endoplasmic reticulum] => phytosphingosine [cytosol]

121. BiGGRxn56
   atp c10h12n5o13p3 [cytosol] + h2o [cytosol] + calcium(2+) [endoplasmic reticulum] <=> H+ [cytosol] + phosphate [cytosol] + adp c10h12n5o10p2 [cytosol] + calcium [cytosol]
   Genes: Atp2a2 or Atp2a1 or Atp2c1 or Atp2c2

122. Calcium ATPase, endoplasmic reticulum (CAATPaser)
   atp c10h12n5o13p3 [cytosol] + h2o [cytosol] + 2 calcium [cytosol] => phosphate [cytosol] + adp c10h12n5o10p2 [cytosol] + H+ [endoplasmic reticulum] + 2 calcium(2+) [endoplasmic reticulum]
   Genes: Atp2a3

123. GDPFuc ER transport via GMP antiport (GDPFUCtr)
   gdp-l-fucose [cytosol] + gmp(3-) [endoplasmic reticulum] <=> gdp-l-fucose [endoplasmic reticulum] + gmp c10h12n5o8p [cytosol]

124. GMP transport (ER) (GMPtr)
   gmp c10h12n5o8p [cytosol] <=> gmp(3-) [endoplasmic reticulum]

125. HMR 6385 (HMR_6385)
   udpgalactose [cytosol] + ump c9h11n2o9p [endoplasmic reticulum] => ump c9h11n2o9p [cytosol] + udpgalactose [endoplasmic reticulum]
   Genes: Slc35a2

126. UDPGlcA endoplasmic reticulum transport via UMP antiport (UDPGLCAter)
   ump c9h11n2o9p [cytosol] + udp-d-glucuronate [endoplasmic reticulum] <=> udp-d-glucuronate [cytosol] + ump c9h11n2o9p [endoplasmic reticulum]
   Genes: Slc35d1

127. UDP-Glc endoplasmic reticulum transport via CMP antiport (UDPGLCter)
   udpglucose [cytosol] + ump c9h11n2o9p [endoplasmic reticulum] <=> ump c9h11n2o9p [cytosol] + udpglucose [endoplasmic reticulum]

128. UDP-Xyl endoplasmic reticular transport via CMP antiport (UDPXYLter)
   ump c9h11n2o9p [endoplasmic reticulum] + udp-d-xylose [cytosol] <=> ump c9h11n2o9p [cytosol] + udp-d-xylose [endoplasmic reticulum]

129. UDP-GalNAc endoplasmic reticulum transport via CMP antiport (UGALNACter)
   ump c9h11n2o9p [endoplasmic reticulum] + udp-n-acetyl-d-galactosamine [cytosol] <=> ump c9h11n2o9p [cytosol] + udp-n-acetyl-d-galactosamine(2-) [endoplasmic reticulum]
   Genes: Slc35d1

130. Drug/Metabolite Transporter (DMT) TCDB:2.A.7.12.7 (r0845)
   udp-n-acetyl-d-glucosamine [cytosol] + ump c9h11n2o9p [endoplasmic reticulum] => udp-n-acetyl-d-glucosamine [endoplasmic reticulum] + ump c9h11n2o9p [cytosol]
   Genes: Slc35a3